Cardiolipin Biosynthesis CL(a-13:0/a-21:0/i-13:0/i-14:0)[rac] (SMP0423385)

Organism: Mus musculus
Category: Metabolite Pathway / Metabolic

Summary
Cardiolipin (CL) is an important component of the inner mitochondrial membrane where it constitutes about 20% of the total lipid composition. It is essential for the optimal function of numerous enzymes that are involved in mitochondrial energy metabolism (Wikipedia). Cardiolipin biosynthesis occurs mainly in the mitochondria, but there also exists an alternative synthesis route for CDP-diacylglycerol that takes place in the endoplasmic reticulum. This second route may supplement this pathway. All membrane-localized enzymes are coloured dark green in the image. First, dihydroxyacetone phosphate (or glycerone phosphate) from glycolysis is used by the cytosolic enzyme glycerol-3-phosphate dehydrogenase [NAD(+)] to synthesize sn-glycerol 3-phosphate. Second, the mitochondrial outer membrane enzyme glycerol-3-phosphate acyltransferase esterifies an acyl-group to the sn-1 position of sn-glycerol 3-phosphate to form 1-acyl-sn-glycerol 3-phosphate (lysophosphatidic acid or LPA). Third, the enzyme 1-acyl-sn-glycerol-3-phosphate acyltransferase converts LPA into phosphatidic acid (PA or 1,2-diacyl-sn-glycerol 3-phosphate) by esterifying an acyl-group to the sn-2 position of the glycerol backbone. PA is then transferred to the inner mitochondrial membrane to continue cardiolipin synthesis. Fourth, magnesium-dependent phosphatidate cytidylyltransferase catalyzes the conversion of PA into CDP-diacylglycerol. Fifth, CDP-diacylglycerol--glycerol-3-phosphate 3-phosphatidyltransferase synthesizes phosphatidylglycerophosphate (PGP). Sixth, phosphatidylglycerophosphatase and protein-tyrosine phosphatase dephosphorylates PGP to form phosphatidylglycerol (PG). Last, cardiolipin synthase catalyzes the synthesis of cardiolipin by transferring a phosphatidyl group from a second CDP-diacylglycerol to PG. It requires a divalent metal cation cofactor.

Reactions among these elements
1. Dihydroxyacetone phosphate + NADH => Glycerol 3-phosphate + NAD; enzyme: Glycerol-3-phosphate dehydrogenase [NAD(+)], cytoplasmic (Gpd1)
2. Anteisotridecanoyl-CoA + Glycerol 3-phosphate => Coenzyme A + LysoPA(a-13:0/0:0); enzyme: Glycerol-3-phosphate acyltransferase
3. LysoPA(a-13:0/0:0) + Anteisoheneicosanoyl-CoA => PA(a-13:0/a-21:0) + Coenzyme A; enzyme: 1-Acyl-sn-glycerol-3-phosphate acyltransferase epsilon
4. Cytidine triphosphate + PA(a-13:0/a-21:0) => Pyrophosphate + CDP-DG(a-13:0/a-21:0); enzyme: Phosphatidate cytidylyltransferase 2
5. CDP-DG(a-13:0/a-21:0) + Glycerol 3-phosphate => PGP(a-13:0/a-21:0) + Cytidine monophosphate; enzyme: CDP-diacylglycerol--glycerol-3-phosphate 3-phosphatidyltransferase, mitochondrial

Proteins
Glycerol-3-phosphate dehydrogenase [NAD(+)], cytoplasmic (Gpd1, P13707); Glycerol-3-phosphate dehydrogenase [NAD(+)], cytoplasmic (Gpd1, Q5DTS5); 1-Acyl-sn-glycerol-3-phosphate acyltransferase epsilon (Agpat5, Q9D1E8); 1-acyl-sn-glycerol-3-phosphate acyltransferase epsilon (Agpat5, Q8CGN6); Phosphatidate cytidylyltransferase 2 (Cds2, Q99L43); Phosphatidate cytidylyltransferase 2 (Cds2, Q6NSU1); CDP-diacylglycerol--glycerol-3-phosphate 3-phosphatidyltransferase, mitochondrial (Pgs1, Q8BHF7); CDP-diacylglycerol--glycerol-3-phosphate 3-phosphatidyltransferase, mitochondrial (Pgs1, Q8R4R7); Phosphatidylglycerophosphatase and protein-tyrosine phosphatase 1 (Ptpmt1, Q66GT5); Phosphatidylglycerophosphatase and protein-tyrosine phosphatase 1 (Ptpmt1, Q9D622); Glycerol-3-phosphate acyltransferase; Cardiolipin synthase

Genes in the diagram
Gpam, Crls1

Metabolites
Anteisoheneicosanoyl-CoA; Anteisotridecanoyl-CoA; CDP-DG(a-13:0/a-21:0); CDP-DG(i-13:0/i-14:0); Coenzyme A; Cytidine monophosphate; Cytidine triphosphate; Dihydroxyacetone phosphate; Glycerol 3-phosphate; Hydrogen Ion; LysoPA(a-13:0/0:0); NAD; NADH; PA(a-13:0/a-21:0); PG(16:0/16:0); PGP(a-13:0/a-21:0); Phosphate; Pyrophosphate; Water

References
PMID 3027100, PMID 3755721, PMID 3015943, PMID 1721057, PMID 16682971, PMID 16141072